One subsystem of AGORA2 Streptococcus mutans TCI 256, a genome-scale metabolic model of Streptococcus mutans TCI 256, version 2.01: 5 reactions and 2 genes.

1. GD1b synthase
   CMP-N-acetyl-beta-neuraminate(2-) + ganglioside GM1 <-> CMP + GD1b + H+  (cytosol)
   Genes: KAU_RS0102620

2. GD2 synthase
   N-Acetyl-D-galactosaminyl-1,4-beta-N-acetylneuraminyl-2,3-alpha-D- galactosyl-1,4-beta-D-glucosylceramide + CMP-N-acetyl-beta-neuraminate(2-) <-> CMP + GD2 + H+  (cytosol)
   Genes: KAU_RS0102620

3. GQ1 synthase
   CMP-N-acetyl-beta-neuraminate(2-) + GT1a <-> CMP + GQ1 + H+  (cytosol)
   Genes: KAU_RS0102620

4. GT1b synthase
   CMP-N-acetyl-beta-neuraminate(2-) + N-acetylneuraminosyl-D-galactosyl-N-acetyl-D-galactosaminyl-(N-acetylneuraminosyl)-D-galactosyl-D-glucosylceramide dianion <-> CMP + GT1b + H+  (cytosol)
   Genes: KAU_RS0102620

5. Sialidase, Cytosol (Neu2)
   GT1b + H2O -> N-acetylneuraminate + GD1b  (cytosol)
   Genes: KAU_RS0104410

Subsystem: O-glycan degradation